Pentose and glucuronate interconversions in Lactiplantibacillus plantarum
Subsystem of Lactobacillus plantarum strain TMW 1.1623 (Tjmoutinho/Lactobacillus), a genome-scale metabolic model of Lactiplantibacillus plantarum. It holds 11 reactions and 16 genes.
The model file names no subsystems; reactions are grouped by the subsystem or pathway that their identifiers have in BiGG, VMH, KEGG or MetaCyc, so a group may be only a fragment of its pathway.

- NAD + Xylitol ⇌ NADH + H+ + D-Lyxulose in the cytosol. Xylitol:NAD+ 2-oxidoreductase (D-xylulose-forming) (EC 1.1.1.9), encoded by 1590_._472_._peg_._1531.
- Xylose ⇌ D-Lyxulose in the cytosol. D-xylose aldose-ketose-isomerase (EC 5.3.1.5), encoded by 1590_._472_._peg_._2114.
- ATP + D-Ribulose ⇌ ADP + H+ + D-Ribulose5-phosphate in the cytosol. ATP:D-ribulose 5-phosphotransferase (EC 2.7.1.16, 2.7.1.47), encoded by 1590_._472_._peg_._3025 or 1590_._472_._peg_._93.
- UTP + Glucose-1-phosphate ⇌ PPi + UDP-glucose in the cytosol. UTP:alpha-D-glucose-1-phosphate uridylyltransferase (EC 2.7.7.9), encoded by 1590_._472_._peg_._588.
- NAD + 2-keto-3-deoxygluconate ⇌ NADH + H+ + 2,5-Diketo-3-deoxy-D-gluconate in the cytosol. 2-Dehydro-3-deoxy-D-gluconate:NAD+ 5-oxidoreductase (EC 1.1.1.125, 1.1.1.127), encoded by 1590_._472_._peg_._2973 or 1590_._472_._peg_._2973.
- NADP + L-Lyxitol ⇌ NADPH + H+ + L-Arabinose in the cytosol. L-Arabitol:NADP+ 1-oxidoreductase (EC 1.1.1.21), encoded by 1590_._472_._peg_._115 or 1590_._472_._peg_._2437 or 1590_._472_._peg_._2887.
- L-Arabinose ⇌ L-Ribulose in the cytosol. L-Arabinose aldose-ketose-isomerase (EC 5.3.1.4), encoded by 1590_._472_._peg_._3023 or 1590_._472_._peg_._2023.
- ATP + L-Ribulose ⇌ ADP + H+ + L-ribulose-5-phosphate in the cytosol. ATP:L-ribulose 5-phosphotransferase (EC 2.7.1.16), encoded by 1590_._472_._peg_._3025.
- L-ribulose-5-phosphate ⇌ D-Xylulose5-phosphate in the cytosol. L-ribulose-5-phosphate 4-epimerase (EC 5.1.3.4), encoded by 1590_._472_._peg_._3024.
- L-ribulose-5-phosphate ⇌ L-Xylulose 5-phosphate in the cytosol. L-ribulose-5-phosphate 3-epimerase (EC 5.-.-.-, 5.1.3.1, 5.1.3.22), encoded by 1590_._472_._peg_._2961 or 1590_._472_._peg_._657.
- L-Xylulose 1-phosphate ⇌ Glycerone-phosphate + Glycolaldehyde in the cytosol. L-xylulose 1-phosphate glycolaldehyde-lyase (glycerone-phosphate-forming) (EC 4.1.2.19), encoded by 1590_._472_._peg_._2240 or 1590_._472_._peg_._3020.